One subsystem of AGORA2 Streptococcus pneumoniae SP19 BS75, a genome-scale metabolic model of Streptococcus pneumoniae SP19 BS75, version 2.01: 10 reactions and 13 genes.

1. 6-phospho-beta-galactosidase, EC 3.2.1.85
   Water + Lactose 6-phosphate ⇌ 6-Phospho-D-galactose + D-glucose  (cytosol)

2. 6-phospho-beta-galactosidase, EC 3.2.1.85
   Water + Lactose 6-phosphate ⇌ 6-Phospho-D-galactose + beta D-glucose  (cytosol)
   Genes: CGSSP19BS75_RS23860

3. galactose-6-phosphate isomerase, EC 5.3.1.26
   6-Phospho-D-galactose ⇌ D-Tagatose 6-phosphate  (cytosol)
   Genes: CGSSP19BS75_RS23825 or CGSSP19BS75_RS23830

4. b-galactosidase, EC 3.2.1.23
   Water + Lactose → D-Galactose + D-glucose  (cytosol)
   Genes: CGSSP19BS75_RS15565 or CGSSP19BS75_RS15010

5. Galactokinase, EC 2.7.1.6
   ATP + D-Galactose → ADP + D-galactopyranose 1-phosphate + proton  (cytosol)
   Genes: CGSSP19BS75_RS16890

6. Galactose-1-Phosphate Uridylyltransferase, EC 2.7.7.10, 2.7.7.64
   D-galactopyranose 1-phosphate + proton + UTP ⇌ Diphosphate + UDP-D-galactose(2-)  (cytosol)
   Genes: CGSSP19BS75_RS16995 or CGSSP19BS75_RS16895

7. UDPglucose 4-Epimerase, EC 5.1.3.2
   UDPglucose ⇌ UDP-D-galactose(2-)  (cytosol)
   Genes: CGSSP19BS75_RS23760 or CGSSP19BS75_RS17000 or CGSSP19BS75_RS16825

8. UDPglucose-Hexose-1-Phosphate Uridylyltransferase, EC 2.7.7.12
   D-galactopyranose 1-phosphate + UDPglucose ⇌ D-Glucose 1-phosphate + UDP-D-galactose(2-)  (cytosol)

9. UTP-Glucose-1-Phosphate Uridylyltransferase, EC 2.7.7.9
   D-Glucose 1-phosphate + proton + UTP ⇌ Diphosphate + UDPglucose  (cytosol)
   Genes: CGSSP19BS75_RS19500

10. Tagatose-bisphosphate aldolase, EC 4.1.2.40
   D-Tagatose 1,6-biphosphate ⇌ Dihydroxyacetone phosphate + Glyceraldehyde 3-phosphate  (cytosol)
   Genes: CGSSP19BS75_RS23840

Genes: CGSSP19BS75_RS23860, CGSSP19BS75_RS23825, CGSSP19BS75_RS23830, CGSSP19BS75_RS16890, CGSSP19BS75_RS16995, CGSSP19BS75_RS16895, CGSSP19BS75_RS19500, CGSSP19BS75_RS15565, CGSSP19BS75_RS15010, CGSSP19BS75_RS23840, CGSSP19BS75_RS23760, CGSSP19BS75_RS17000, CGSSP19BS75_RS16825

Subsystem: Galactose metabolism